AGORA 1.03 Dorea formicigenerans ATCC 27755: Fructose and mannose metabolism
Organism: Dorea formicigenerans ATCC 27755
7 reactions and 8 genes.

reaction | equation | compartment | EC | gene rule | PMID
FBA2: D-Fructose 1-Phosphate D-Glyceraldehyde-3-Phosphate-Lyase | D-Fructose 1-phosphate ⇌ Dihydroxyacetone phosphate + D-Glyceraldehyde | cytosol | 4.1.2.13 | g.1356.peg.831 | -
TRIOK: Triokinase | ATP + D-Glyceraldehyde → ADP + Glyceraldehyde 3-phosphate + H+ | cytosol | 2.7.1.28 | g.1356.peg.700 | -
FK: Fucokinase | ATP + L-fucose → ADP + L-Fucose 1-phosphate + H+ | cytosol | 2.7.1.52 | g.1356.peg.1304 | -
PMANM: Phosphomannomutase | D-Mannose 1-phosphate ⇌ D-Mannose 6-phosphate | cytosol | 5.4.2.8 | g.1356.peg.2312 | -
RMK: rhamnulokinase | ATP + L-Rhamnulose → ADP + H+ + L-Rhamnulose 1-phosphate | cytosol | 2.7.1.5 | g.1356.peg.2437 | -
XYLI2: xylose isomerase | D-glucose ⇌ D-Fructose | cytosol | 5.3.1.5 | g.1356.peg.1316 | -
HEX7: Hexokinase (D-Fructose:ATP) | ATP + D-Fructose → ADP + D-Fructose 6-phosphate + H+ | cytosol | 2.7.1.1, 2.7.1.4 | g.1356.peg.1644 or g.1356.peg.2545 | -

Genes: g.1356.peg.831, g.1356.peg.1304, g.1356.peg.1644, g.1356.peg.2545, g.1356.peg.2312, g.1356.peg.2437, g.1356.peg.700, g.1356.peg.1316